De Novo Triacylglycerol Biosynthesis TG(16:0/18:1(9Z)/24:1(15Z)) (SMP0089253, PW090273)

Organism: Rattus norvegicus
Category: Metabolic

Summary:
A triglyceride (TG, triacylglycerol, TAG, or triacylglyceride) is an ester derived from glycerol and three fatty acids. Triglycerides are the main constituents of body fat in humans and other animals, as well as vegetable fat. They are also present in the blood to enable the bidirectional transference of adipose fat and blood glucose from the liver, and are a major component of human skin oils (Wikipedia). De novo biosynthesis of triglycerides is also known as the phosphatidic acid pathway, and it is mainly associated with the liver and adipose tissue. All membrane-localized enzymes are coloured dark green in the image. First, dihydroxyacetone phosphate (or glycerone phosphate) from glycolysis is used by the cytosolic enzyme glycerol-3-phosphate dehydrogenase [NAD(+)] to synthesize sn-glycerol 3-phosphate. Second, the mitochondrial outer membrane enzyme glycerol-3-phosphate acyltransferase esterifies an acyl-group to the sn-1 position of sn-glycerol 3-phosphate to form 1-acyl-sn-glycerol 3-phosphate (lysophosphatidic acid or LPA). The next three steps are localized to the endoplasmic reticulum membrane. The enzyme 1-acyl-sn-glycerol-3-phosphate acyltransferase converts LPA into phosphatidic acid (1,2-diacyl-sn-glycerol 3-phosphate) by esterifying an acyl-group to the sn-2 position of the glycerol backbone. Next, magnesium-dependent phosphatidate phosphatase catalyzes the conversion of phosphatidic acid into diacylglycerol. Last, the enzyme diacylglycerol O-acyltransferase synthesizes triacylglycerol from diacylglycerol and a fatty acyl-CoA.

Reactions:
1. NADH + Dihydroxyacetone phosphate + Hydrogen Ion => NAD + Glycerol 3-phosphate; catalysed by Glycerol-3-phosphate dehydrogenase [NAD(+)], cytoplasmic (Gpd1l)
2. Palmityl-CoA + Glycerol 3-phosphate => Coenzyme A + LPA(16:0/0:0); catalysed by Glycerol-3-phosphate acyltransferase 2, mitochondrial (Gpat2)
3. Transport: LPA(16:0/0:0) [Mitochondrial Outer Membrane] => LPA(16:0/0:0) [Endoplasmic Reticulum Membrane]
4. Oleoyl-CoA + LPA(16:0/0:0) => Coenzyme A + PA(16:0/18:1(9Z)); catalysed by 1-acylglycerol-3-phosphate O-acyltransferase 1
5. PA(16:0/18:1(9Z)) + Water => DG(16:0/18:1(9Z)/0:0) + Phosphate; catalysed by Lipin 2
6. Nervonoyl-CoA + DG(16:0/18:1(9Z)/0:0) => Coenzyme A + TG(16:0/18:1(9Z)/24:1(15Z)); catalysed by Diacylglycerol O-acyltransferase (Dgat1)

Linked pathways:
Glycolysis via Dihydroxyacetone phosphate

Proteins:
Glycerol-3-phosphate dehydrogenase [NAD(+)] (Gpd1l, D3ZAP9); Glycerol-3-phosphate acyltransferase 2, mitochondrial (Gpat2, D3ZI76); 1-acylglycerol-3-phosphate O-acyltransferase 1; Lipin 2; Diacylglycerol O-acyltransferase 1 (Dgat1, Q9ERM3)

Metabolites:
Coenzyme A; DG(16:0/18:1(9Z)/0:0); Dihydroxyacetone phosphate; Glycerol 3-phosphate; Hydrogen Ion; LPA(16:0/0:0); NAD; NADH; Nervonoyl-CoA; Oleoyl-CoA; PA(16:0/18:1(9Z)); Palmityl-CoA; Phosphate; TG(16:0/18:1(9Z)/24:1(15Z)); Water